SRR9206388.asm1 (Gibbons-Lab/2021_microbiome_course_data): Valine, leucine, and isoleucine metabolism
Organism: an organism or community that the file does not name
22 reactions and 19 genes.
The model file names no subsystems; reactions are grouped by the subsystem or pathway that their identifiers have in BiGG, VMH, KEGG or MetaCyc, so a group may be only a fragment of its pathway.

- (S)-3-Hydroxyisobutyryl-CoA + H2O => 3-Hydroxy-2-methylpropanoate + CoA + H+ in the cytosol. 3-hydroxyisobutyryl-CoA hydrolase (EC 3.1.2.4), no gene assigned.
- 3-Hydroxy-2-methylpropanoate + NAD+ => H+ + (S)-Methylmalonate semialdehyde + NADH in the cytosol. 3-hydroxyisobutyrate dehydrogenase (EC 1.1.1.35), no gene assigned.
- L-Alanine + (S)-Methylmalonate semialdehyde <=> L-3-Amino-isobutanoate + Pyruvate in the cytosol. L 3 aminoisobutyrate transaminase, encoded by k141_156_64.
- 2-Oxobutanoate + H+ + Pyruvate => (S)-2-Aceto-2-hydroxybutanoate + CO2 in the cytosol. 2-aceto-2-hydroxybutanoate synthase (EC 2.2.1.6), encoded by k141_609_311 or k141_635_42 or (k141_286_128 and k141_609_311) or (k141_286_128 and k141_635_42).
- (S)-2-Aceto-2-hydroxybutanoate + H+ + NADPH <=> (R)-2,3-Dihydroxy-3-methylpentanoate + NADP+ in the cytosol. Ketol-acid reductoisomerase (2-Acetolactate) (EC 1.1.1.86), encoded by k141_609_307.
- (R)-2,3-Dihydroxy-3-methylpentanoate => (S)-3-Methyl-2-oxopentanoate + H2O in the cytosol. Dihydroxy-acid dehydratase (2,3-dihydroxy-3-methylpentanoate) (EC 4.2.1.9), encoded by k141_609_312.
- 2-Oxoglutarate + L-Isoleucine <=> (S)-3-Methyl-2-oxopentanoate + L-Glutamate in the cytosol. Isoleucine transaminase (EC 2.6.1.42), encoded by k141_334_26.
- 2-Oxoglutarate + L-Leucine <=> 4-Methyl-2-oxopentanoate + L-Glutamate in the cytosol. Leucine transaminase (EC 2.6.1.42, 2.6.1.6, 2.6.1.67), encoded by k141_334_26.
- 2-Oxoglutarate + L-Valine <=> 3-Methyl-2-oxobutanoate + L-Glutamate in the cytosol. Valine transaminase (EC 2.6.1.42, 2.6.1.6), encoded by k141_334_26 or k141_432_50.
- 3-Methyl-2-oxobutanoate + Acetyl-CoA + H2O => 3-Carboxy-3-hydroxy-4-methylpentanoate + CoA + H+ in the cytosol. 2-isopropylmalate synthase (EC 2.3.3.13), encoded by k141_635_89 or k141_635_93.
- 2-Isopropylmaleate + H2O <=> 3-Carboxy-3-hydroxy-4-methylpentanoate in the cytosol. 2-isopropylmalate hydratase (EC 4.2.1.33), encoded by k141_635_90 or k141_635_92 or (k141_635_90 and k141_635_92).
- H+ + 2 Pyruvate => (S)-2-Acetolactate + CO2 in the cytosol. Acetolactate synthase (EC 2.2.1.6), encoded by k141_609_311 or k141_635_42 or (k141_286_128 and k141_609_311) or (k141_286_128 and k141_635_42).
- (R)-2,3-Dihydroxy-3-methylbutanoate + NADP+ <=> (S)-2-Acetolactate + H+ + NADPH in the cytosol. Ketol-acid reductoisomerase (2,3-dihydroxy-3-methylbutanoate) (EC 1.1.1.383, 1.1.1.86), encoded by k141_609_307.
- 2 Isobutyryl-CoA + O2 => 2 2-Methylprop-2-enoyl-CoA + 2 H2O in the cytosol. Acyl CoA dehydrogenase  isobutyryl CoA (EC 1.3.99.2), encoded by k141_635_28.
- (R)-2,3-Dihydroxy-3-methylbutanoate => 3-Methyl-2-oxobutanoate + H2O in the cytosol. Dihydroxy-acid dehydratase (2,3-dihydroxy-3-methylbutanoate) (EC 4.2.1.9), encoded by k141_609_312.
- 2 methylbutyraldehyde + NADH <=> H+ + Isobutanol + NAD+ in the cytosol. IBHH, encoded by k141_390_117.
- 3-Carboxy-2-hydroxy-4-methylpentanoate + NAD+ => 3-Carboxy-4-methyl-2-oxopentanoate + H+ + NADH in the cytosol. 3-isopropylmalate dehydrogenase (EC 1.1.1.85), encoded by k141_609_303 or k141_635_88.
- 3-Carboxy-4-methyl-2-oxopentanoate + H+ => 4-Methyl-2-oxopentanoate + CO2 in the cytosol. 2-Oxo-4-methyl-3-carboxypentanoate decarboxylation (EC 1.1.1.85), encoded by k141_609_303 or k141_635_88 (can also be spontaneous).
- 3-Carboxy-2-hydroxy-4-methylpentanoate <=> 2-Isopropylmaleate + H2O in the cytosol. 3-isopropylmalate dehydratase (EC 4.2.1.33), encoded by k141_635_90 or k141_635_92 or (k141_635_90 and k141_635_92).
- 3-Methylbutanoic acid + ATP + CoA => AMP + Isovaleryl-CoA + Diphosphate in the cytosol. Isovaleryl CoA synthetase, encoded by k141_287_61.
- L-Threonine => 2-Oxobutanoate + Ammonium in the cytosol. L-threonine deaminase (EC 4.3.1.19), encoded by k141_286_170 or k141_598_86 or k141_609_311.
- 2-Oxobutanoate + Hydroxy ethyl Thiamin diphosphate => (S)-2-Aceto-2-hydroxybutanoate + Thiamine diphosphate in the cytosol. Isoleucine biosynthesi step i, encoded by k141_609_311.